One subsystem of EMBL GEMs Algibacter alginicilyticus HZ22, a genome-scale metabolic model of Algibacter alginicilyticus HZ22: 6 reactions and 5 genes.
The model file names no subsystems; reactions are grouped by the subsystem or pathway that their identifiers have in BiGG, VMH, KEGG or MetaCyc, so a group may be only a fragment of its pathway.

1. Nicotinate-mononucleotide adenylyltransferase, EC 6.3.5.1
   ATP + Deamino-NAD+ + L-Glutamine + H2O → AMP + L-Glutamate + H+ + NAD+ + Diphosphate  (cytosol)
   Genes: WP_054729238.1 or WP_054731155.1

2. Nicotinamide ribonucleotide phosphohydrolase, EC 3.1.3.5
   H2O + NMN → Phosphate + N Ribosylnicotinamide C11H15N2O5  (cytosol)
   Genes: WP_054730894.1

3. Purine nucleoside phosphorylase, EC 2.4.2.1
   Phosphate + N Ribosylnicotinamide C11H15N2O5 ⇌ H+ + Nicotinamide + Alpha-D-Ribose 1-phosphate  (cytosol)
   Genes: WP_054724835.1 or WP_054726983.1

4. Nucleotide phosphatase, EC 2.4.2.1
   H+ + Nicotinate + Alpha-D-Ribose 1-phosphate → Phosphate + Nicotinate D-ribonucleoside  (cytosol)
   Genes: WP_054726983.1

5. Nicotinate D-ribonucleotide synthase (ATP), EC 2.7.1.173
   ATP + Nicotinate D-ribonucleoside → ADP + H+ + Nicotinate D-ribonucleotide  (cytosol)

6. 5'-nucleotidase, EC 3.1.3.5
   H2O + Nicotinate D-ribonucleotide → Phosphate + Nicotinate D-ribonucleoside  (cytosol)
   Genes: WP_054730894.1

Subsystem: NAD Metabolism